Pathway: Nucleotide metabolism - Porphyromonas somerae
KEGG pathway psoe01232
Organism: Porphyromonas somerae (Prokaryotes > Bacteria > Bacteroidota > Porphyromonas)
Genes are placed on KEGG's reference pathway by orthology. The organism may not use every step.
Class: Pathway map

Guanine ribonucleotide biosynthesis, IMP => GDP,GTP (module M00050, partly present)
Step 1: IMP => Xanthosine 5'-phosphate. IMP + NAD+ + H2O <=> Xanthosine 5'-phosphate + NADH + H+ (R01130, EC 1.1.1.205). Catalysed by IMP dehydrogenase: CE91St14_18270.
Step 2: Xanthosine 5'-phosphate => GMP. ATP + Xanthosine 5'-phosphate + Ammonia <=> AMP + Diphosphate + GMP (R01230, EC 6.3.5.2). Catalysed by GMP synthase (glutamine-hydrolysing): guaA1 (CE91St14_04760). Alternatively: ATP + Xanthosine 5'-phosphate + L-Glutamine + H2O <=> AMP + Diphosphate + GMP + L-Glutamate (R01231, EC 6.3.5.2). Catalysed by GMP synthase (glutamine-hydrolysing): guaA1.
Step 3: GMP <=> GDP. ATP + GMP <=> ADP + GDP (R00332, EC 2.7.4.8). Catalysed by guanylate kinase: CE91St14_14140.
Step 4: GDP <=> GTP. Reaction R00330. No gene is listed for this step.

Adenine ribonucleotide biosynthesis, IMP => ADP,ATP (module M00049, partly present)
Step 1: IMP => N6-(1,2-Dicarboxyethyl)-AMP. GTP + IMP + L-Aspartate <=> GDP + Orthophosphate + N6-(1,2-Dicarboxyethyl)-AMP (R01135, EC 6.3.4.4). Catalysed by adenylosuccinate synthase: purA (CE91St14_03620).
Step 2: N6-(1,2-Dicarboxyethyl)-AMP => AMP. N6-(1,2-Dicarboxyethyl)-AMP <=> Fumarate + AMP (R01083, EC 4.3.2.2). Catalysed by adenylosuccinate lyase: CE91St14_07250.
Step 3: AMP <=> ADP. ATP + AMP <=> 2 ADP (R00127, EC 2.7.4.3). Catalysed by adenylate kinase: adk (CE91St14_12080), CE91St14_14870.
Step 4: ADP <=> ATP. Reaction R00331. No gene is listed for this step.

Pyrimidine ribonucleotide biosynthesis, UMP => UDP/UTP,CDP/CTP (module M00052, partly present)
Step 1: UMP <=> UDP. ATP + UMP <=> ADP + UDP (R00158, EC 2.7.4.22). Catalysed by uridylate kinase: pyrH (CE91St14_20560).
Step 2: UDP <=> UTP. Reaction R00156. No gene is listed for this step.
Step 3: UTP => CTP. ATP + UTP + Ammonia <=> ADP + Orthophosphate + CTP (R00571, EC 6.3.4.2). Catalysed by CTP synthase: pyrG (CE91St14_12370). Alternatively: ATP + UTP + L-Glutamine + H2O <=> ADP + Orthophosphate + CTP + L-Glutamate (R00573, EC 6.3.4.2). Catalysed by CTP synthase: pyrG.
Step 4: CTP <=> CDP. Reaction R00570. No gene is listed for this step.

Guanine ribonucleotide degradation, GMP => Urate (module M00959, partly present)
Step 1: GMP => Guanosine. GMP + H2O <=> Guanosine + Orthophosphate (R01227, EC 3.1.3.5). Catalysed by 5'/3'-nucleotidase: surE (CE91St14_11110).
Step 2: Guanosine <=> Guanine. Guanosine + Orthophosphate <=> Guanine + alpha-D-Ribose 1-phosphate (R02147, EC 2.4.2.1). Catalysed by purine-nucleoside phosphorylase: CE91St14_19370.
Step 3: Guanine => Xanthine. Reaction R01676. No gene is listed for this step.
Step 4: Xanthine => Urate. Reaction R02103 or R02107. No gene is listed for this step.

Further reactions
  ADP => dADP. dADP + Thioredoxin disulfide + H2O <=> Thioredoxin + ADP (R02017, EC 1.17.4.1). Catalysed by ribonucleoside-diphosphate reductase alpha chain: CE91St14_13570.
  GDP => dGDP. dGDP + Thioredoxin disulfide + H2O <=> GDP + Thioredoxin (R02019, EC 1.17.4.1). Catalysed by ribonucleoside-diphosphate reductase alpha chain: CE91St14_13570.
  CDP => dCDP. dCDP + Thioredoxin disulfide + H2O <=> Thioredoxin + CDP (R02024, EC 1.17.4.1). Catalysed by ribonucleoside-diphosphate reductase alpha chain: CE91St14_13570.
  UDP <=> dUDP. dUDP + Thioredoxin disulfide + H2O <=> Thioredoxin + UDP (R02018, EC 1.17.4.1). Catalysed by ribonucleoside-diphosphate reductase alpha chain: CE91St14_13570.
  dUTP => dUMP. dUTP + H2O <=> dUMP + Diphosphate (R02100, EC 3.6.1.23). Catalysed by dUTP diphosphatase: dut (CE91St14_12550).
  dUMP => dTMP. dUMP + 5,10-Methylenetetrahydrofolate <=> Dihydrofolate + dTMP (R02101, EC 2.1.1.45). Catalysed by thymidylate synthase: thyA (CE91St14_19320).
  IMP => Inosine. IMP + H2O <=> Inosine + Orthophosphate (R01126, EC 3.1.3.5). Catalysed by 5'/3'-nucleotidase: surE.
  AMP => Adenosine. AMP + H2O <=> Adenosine + Orthophosphate (R00183, EC 3.1.3.5). Catalysed by 5'/3'-nucleotidase: surE.
  Inosine <=> Hypoxanthine. Inosine + Orthophosphate <=> Hypoxanthine + alpha-D-Ribose 1-phosphate (R01863, EC 2.4.2.1). Catalysed by purine-nucleoside phosphorylase: CE91St14_19370.
  Hypoxanthine => IMP. IMP + Diphosphate <=> Hypoxanthine + 5-Phospho-alpha-D-ribose 1-diphosphate (R01132, EC 2.4.2.8). Catalysed by hypoxanthine phosphoribosyltransferase: CE91St14_12070.
  dGTP => Deoxyguanosine. dGTP + H2O <=> Deoxyguanosine + Triphosphate (R01856, EC 3.1.5.1). Catalysed by dGTPase: CE91St14_12520.
  dGMP => Deoxyguanosine. dGMP + H2O <=> Deoxyguanosine + Orthophosphate (R01968, EC 3.1.3.5). Catalysed by 5'/3'-nucleotidase: surE.
  Deoxyguanosine <=> Guanine. Deoxyguanosine + Orthophosphate <=> Guanine + 2-Deoxy-D-ribose 1-phosphate (R01969, EC 2.4.2.1). Catalysed by purine-nucleoside phosphorylase: CE91St14_19370.
  Guanine => GMP. GMP + Diphosphate <=> Guanine + 5-Phospho-alpha-D-ribose 1-diphosphate (R01229, EC 2.4.2.8). Catalysed by hypoxanthine phosphoribosyltransferase: CE91St14_12070.
  dGMP <=> dGDP. ATP + dGMP <=> ADP + dGDP (R02090, EC 2.7.4.8). Catalysed by guanylate kinase: CE91St14_14140.
  Cytosine => Uracil. Cytosine + H2O <=> Uracil + Ammonia (R00974, EC 3.5.4.1). Catalysed by cytosine/creatinine deaminase: codA (CE91St14_18900).
  Uracil => UMP. UMP + Diphosphate <=> Uracil + 5-Phospho-alpha-D-ribose 1-diphosphate (R00966, EC 2.4.2.9). Catalysed by uracil phosphoribosyltransferase: CE91St14_05920.
  UMP => Uridine. UMP + H2O <=> Uridine + Orthophosphate (R00963, EC 3.1.3.5). Catalysed by 5'/3'-nucleotidase: surE.
  Uridine => UMP. ATP + Uridine <=> ADP + UMP (R00964, EC 2.7.1.48). Catalysed by uridine kinase: CE91St14_00650.
  Uridine => UMP. GTP + Uridine <=> GDP + UMP (R00968, EC 2.7.1.48). Catalysed by uridine kinase: CE91St14_00650.
  Uridine <=> Uracil. Uridine + Orthophosphate <=> Uracil + alpha-D-Ribose 1-phosphate (R01876, EC 2.4.2.3). Catalysed by uridine phosphorylase: CE91St14_16360.
  CMP => Cytidine. CMP + H2O <=> Cytidine + Orthophosphate (R00511, EC 3.1.3.5). Catalysed by 5'/3'-nucleotidase: surE.
  Cytidine => CMP. ATP + Cytidine <=> ADP + CMP (R00513, EC 2.7.1.48). Catalysed by uridine kinase: CE91St14_00650.
  Cytidine => CMP. GTP + Cytidine <=> GDP + CMP (R00517, EC 2.7.1.48). Catalysed by uridine kinase: CE91St14_00650.
  Cytidine => Uridine. Cytidine + H2O <=> Uridine + Ammonia (R01878, EC 3.5.4.5). Catalysed by cytidine deaminase: CE91St14_00100.
  dCMP => dUMP. dCMP + H2O <=> dUMP + Ammonia (R01663, EC 3.5.4.12). Catalysed by dCMP deaminase: CE91St14_12010.
  dUMP => Deoxyuridine. dUMP + H2O <=> Deoxyuridine + Orthophosphate (R02102, EC 3.1.3.5). Catalysed by 5'/3'-nucleotidase: surE.
  Deoxyuridine => dUMP. ATP + Deoxyuridine <=> ADP + dUMP (R02099, EC 2.7.1.21). Catalysed by thymidine kinase: tdk (CE91St14_06510).
  dCMP => Deoxycytidine. dCMP + H2O <=> Deoxycytidine + Orthophosphate (R01664, EC 3.1.3.5). Catalysed by 5'/3'-nucleotidase: surE.
  Deoxycytidine => Deoxyuridine. Deoxycytidine + H2O <=> Deoxyuridine + Ammonia (R02485, EC 3.5.4.5). Catalysed by cytidine deaminase: CE91St14_00100.
  dTMP => Thymidine. dTMP + H2O <=> Thymidine + Orthophosphate (R01569, EC 3.1.3.5). Catalysed by 5'/3'-nucleotidase: surE.
  Thymidine => dTMP. ATP + Thymidine <=> ADP + dTMP (R01567, EC 2.7.1.21). Catalysed by thymidine kinase: tdk.
  dTTP => dTMP. dTTP + H2O <=> dTMP + Diphosphate (R11323, EC 3.6.1.-). Catalysed by nucleoside triphosphate pyrophosphatase: CE91St14_11510.
  Adenosine <=> Adenine. Adenosine + Orthophosphate <=> Adenine + alpha-D-Ribose 1-phosphate (R01561, EC 2.4.2.1). Catalysed by purine-nucleoside phosphorylase: CE91St14_19370.
  Xanthine => Xanthosine 5'-phosphate. Xanthosine 5'-phosphate + Diphosphate <=> Xanthine + 5-Phospho-alpha-D-ribose 1-diphosphate (R02142, EC 2.4.2.8). Catalysed by hypoxanthine phosphoribosyltransferase: CE91St14_12070.
  Xanthosine 5'-phosphate => Xanthosine. Xanthosine 5'-phosphate + H2O <=> Xanthosine + Orthophosphate (R02719, EC 3.1.3.5). Catalysed by 5'/3'-nucleotidase: surE.
  Xanthosine <=> Xanthine. Xanthosine + Orthophosphate <=> Xanthine + alpha-D-Ribose 1-phosphate (R02297, EC 2.4.2.1). Catalysed by purine-nucleoside phosphorylase: CE91St14_19370.
  ATP => dATP. ATP + Formate <=> dATP + CO2 + H2O (R11634, EC 1.1.98.6). Catalysed by ribonucleoside-triphosphate reductase (formate): CE91St14_17310.
  GTP => dGTP. GTP + Formate <=> dGTP + CO2 + H2O (R11633, EC 1.1.98.6). Catalysed by ribonucleoside-triphosphate reductase (formate): CE91St14_17310.
  UTP => UMP. UTP + H2O <=> UMP + Diphosphate (R00662, EC 3.6.1.-). Catalysed by nucleoside triphosphate pyrophosphatase: CE91St14_11510.
  UTP => dUTP. UTP + Formate <=> dUTP + CO2 + H2O (R11635, EC 1.1.98.6). Catalysed by ribonucleoside-triphosphate reductase (formate): CE91St14_17310.
  CTP => CMP. CTP + H2O <=> CMP + Diphosphate (R00515, EC 3.6.1.-). Catalysed by nucleoside triphosphate pyrophosphatase: CE91St14_11510.
  CTP => dCTP. CTP + Formate <=> dCTP + CO2 + H2O (R11636, EC 1.1.98.6). Catalysed by ribonucleoside-triphosphate reductase (formate): CE91St14_17310.
  XTP => Xanthosine 5'-phosphate. XTP + H2O <=> Xanthosine 5'-phosphate + Diphosphate (R02720, EC 3.6.1.66). Catalysed by XTP/dITP diphosphohydrolase: CE91St14_07650.
  dITP => 2'-Deoxyinosine 5'-phosphate. dITP + H2O <=> 2'-Deoxyinosine 5'-phosphate + Diphosphate (R03531, EC 3.6.1.66). Catalysed by XTP/dITP diphosphohydrolase: CE91St14_07650.
  2'-Deoxyinosine 5'-phosphate => Deoxyinosine. 2'-Deoxyinosine 5'-phosphate + H2O <=> Deoxyinosine + Orthophosphate (R12958, EC 3.1.3.5). Catalysed by 5'/3'-nucleotidase: surE.
  Deoxyinosine <=> Hypoxanthine. Deoxyinosine + Orthophosphate <=> Hypoxanthine + 2-Deoxy-D-ribose 1-phosphate (R02748, EC 2.4.2.1). Catalysed by purine-nucleoside phosphorylase: CE91St14_19370.
  dAMP <=> dADP. ATP + dAMP <=> ADP + dADP (R01547, EC 2.7.4.3). Catalysed by adenylate kinase: adk, CE91St14_14870.
  dAMP => Deoxyadenosine. dAMP + H2O <=> Deoxyadenosine + Orthophosphate (R02088, EC 3.1.3.5). Catalysed by 5'/3'-nucleotidase: surE.
  Deoxyadenosine <=> Adenine. Deoxyadenosine + Orthophosphate <=> Adenine + 2-Deoxy-D-ribose 1-phosphate (R02557, EC 2.4.2.1). Catalysed by purine-nucleoside phosphorylase: CE91St14_19370.
